One subsystem of AGORA2 Cutibacterium acnes HL002PA1, a genome-scale metabolic model of Cutibacterium acnes HL002PA1, version 2.01: 117 reactions and 10 genes.

1. 2-methylpropionyl-ACPmalonyl-[acyl-carrier-protein] C-acyltransferase (decarboxylating), EC 2.3.1.41
   2-methylpropionyl-ACP,isobutyryl-ACP + H+ + Malonyl-[acyl-carrier protein] → 4-methyl-3-oxo-pentanoyl-ACP + acyl carrier protein + CO2  (cytosol)
   Genes: HMPREF9613_RS04285 and HMPREF9613_RS04275
   MetaNetX MNXR47568

2. 4-methyl-3-oxo-pentanoyl-ACPNADP+ oxidoreductase, EC 1.1.1.100
   4-methyl-3-oxo-pentanoyl-ACP + H+ + NADPH ⇌ 4-methyl-3-hydroxy-pentanoyl-ACP + NADP+  (cytosol)
   Genes: HMPREF9613_RS08710 or HMPREF9613_RS02300 or HMPREF9613_RS01110
   MetaNetX MNXR27684

3. 3-methylbutanoyl-ACPmalonyl-[acyl-carrier-protein] C-acyltransferase (decarboxylating), EC 2.3.1.41
   3-methylbutanoyl-ACP,isovaleryl-ACP + H+ + Malonyl-[acyl-carrier protein] → 5-methyl-3-oxo-hexanoyl-ACP + acyl carrier protein + CO2  (cytosol)
   Genes: HMPREF9613_RS04275 and HMPREF9613_RS04285
   MetaNetX MNXR47561

4. 5-methyl-3-oxo-hexanoyl-ACPNADP+ oxidoreductase, EC 1.1.1.100
   5-methyl-3-oxo-hexanoyl-ACP + H+ + NADPH ⇌ 5-methyl-3-hydroxy-hexanoyl-ACP + NADP+  (cytosol)
   Genes: HMPREF9613_RS01110 or HMPREF9613_RS08710 or HMPREF9613_RS02300
   MetaNetX MNXR27659

5. 5-methyl-3-hydroxy-hexanoyl-ACP hydro-lyase, EC 4.2.1.59
   5-methyl-3-hydroxy-hexanoyl-ACP → 5-methyl-trans-hex-2-enoyl-ACP + H2O  (cytosol)
   MetaNetX MNXR27660

6. 5-methyl-trans-hex-2-enoyl-ACPNAD+ oxidoreductase (A-specific), EC 1.3.1.9
   5-methyl-trans-hex-2-enoyl-ACP + H+ + NADH → 5-methyl-hexanoyl-ACP + NAD+  (cytosol)
   Genes: HMPREF9613_RS01105
   MetaNetX MNXR27713

7. 5-methyl-hexanoyl-ACPmalonyl-[acyl-carrier-protein] C-acyltransferase (decarboxylating), EC 2.3.1.41
   5-methyl-hexanoyl-ACP + H+ + Malonyl-[acyl-carrier protein] → 7-methyl-3-oxo-octanoyl-ACP + acyl carrier protein + CO2  (cytosol)
   Genes: HMPREF9613_RS04285 and HMPREF9613_RS04275
   MetaNetX MNXR47562

8. 7-methyl-3-oxo-octanoyl-ACPNADP+ oxidoreductase, EC 1.1.1.100
   7-methyl-3-oxo-octanoyl-ACP + H+ + NADPH ⇌ 7-methyl-3-hydroxy-octanoyl-ACP + NADP+  (cytosol)
   Genes: HMPREF9613_RS01110 or HMPREF9613_RS08710 or HMPREF9613_RS02300
   MetaNetX MNXR27663

9. 7-methyl-3-hydroxy-octanoyl-ACP hydro-lyase, EC 4.2.1.59
   7-methyl-3-hydroxy-octanoyl-ACP → 7-methyl-trans-oct-2-enoyl-ACP + H2O  (cytosol)
   MetaNetX MNXR27664

10. 7-methyl-trans-oct-2-enoyl-ACPNAD+ oxidoreductase (A-specific), EC 1.3.1.9
   7-methyl-trans-oct-2-enoyl-ACP + H+ + NADH → 7-methyl-octanoyl-ACP + NAD+  (cytosol)
   Genes: HMPREF9613_RS01105
   MetaNetX MNXR27714

11. 7-methyl-octanoyl-ACPmalonyl-[acyl-carrier-protein] C-acyltransferase (decarboxylating), EC 2.3.1.41
   7-methyl-octanoyl-ACP + H+ + Malonyl-[acyl-carrier protein] → 9-methyl-3-oxo-decanoyl-ACP + acyl carrier protein + CO2  (cytosol)
   Genes: HMPREF9613_RS04275 and HMPREF9613_RS04285
   MetaNetX MNXR47563

12. 9-methyl-3-oxo-decanoyl-ACPNADP+ oxidoreductase, EC 1.1.1.100
   9-methyl-3-oxo-decanoyl-ACP + H+ + NADPH ⇌ 9-methyl-3-hydroxy-decanoyl-ACP + NADP+  (cytosol)
   Genes: HMPREF9613_RS01110 or HMPREF9613_RS08710 or HMPREF9613_RS02300
   MetaNetX MNXR27667

13. 9-methyl-3-hydroxy-decanoyl-ACP hydro-lyase, EC 4.2.1.59
   9-methyl-3-hydroxy-decanoyl-ACP → 9-methyl-trans-dec-2-enoyl-ACP + H2O  (cytosol)
   MetaNetX MNXR27668

14. 9-methyl-trans-dec-2-enoyl-ACPNAD+ oxidoreductase (A-specific), EC 1.3.1.9
   9-methyl-trans-dec-2-enoyl-ACP + H+ + NADH → 9-methyl-decanoyl-ACP + NAD+  (cytosol)
   Genes: HMPREF9613_RS01105
   MetaNetX MNXR27715

15. 9-methyl-decanoyl-ACPmalonyl-[acyl-carrier-protein] C-acyltransferase (decarboxylating), EC 2.3.1.41
   9-methyl-decanoyl-ACP + H+ + Malonyl-[acyl-carrier protein] → 11-methyl-3-oxo-dodecanoyl-ACP + acyl carrier protein + CO2  (cytosol)
   Genes: HMPREF9613_RS04285 and HMPREF9613_RS04275
   MetaNetX MNXR47564

16. 11-methyl-3-oxo-dodecanoyl-ACPNADP+ oxidoreductase, EC 1.1.1.100
   11-methyl-3-oxo-dodecanoyl-ACP + H+ + NADPH ⇌ 11-methyl-3-hydroxy-dodecanoyl-ACP + NADP+  (cytosol)
   Genes: HMPREF9613_RS01110 or HMPREF9613_RS08710 or HMPREF9613_RS02300
   MetaNetX MNXR27671

17. 11-methyl-3-hydroxy-dodecanoyl-ACP hydro-lyase, EC 4.2.1.59
   11-methyl-3-hydroxy-dodecanoyl-ACP → 11-methyl-trans-dodec-2-enoyl-ACP + H2O  (cytosol)
   MetaNetX MNXR27672

18. 11-methyl-trans-dodec-2-enoyl-ACPNAD+ oxidoreductase (A-specific), EC 1.3.1.9
   11-methyl-trans-dodec-2-enoyl-ACP + H+ + NADH → 11-methyl-dodecanoyl-ACP + NAD+  (cytosol)
   Genes: HMPREF9613_RS01105
   MetaNetX MNXR27716

19. 11-methyl-dodecanoyl-ACPmalonyl-[acyl-carrier-protein] C-acyltransferase (decarboxylating), EC 2.3.1.41
   11-methyl-dodecanoyl-ACP + H+ + Malonyl-[acyl-carrier protein] → 13-methyl-3-oxo-tetra-decanoyl-ACP + acyl carrier protein + CO2  (cytosol)
   Genes: HMPREF9613_RS04275 and HMPREF9613_RS04285
   MetaNetX MNXR47565

20. 13-methyl-3-oxo-tetra-decanoyl-ACPNADP+ oxidoreductase, EC 1.1.1.100
   13-methyl-3-oxo-tetra-decanoyl-ACP + H+ + NADPH ⇌ 13-methyl-3-hydroxy-tetra-decanoyl-ACP + NADP+  (cytosol)
   Genes: HMPREF9613_RS01110 or HMPREF9613_RS02300 or HMPREF9613_RS08710
   MetaNetX MNXR27675

21. 13-methyl-3-hydroxy-tetra-decanoyl-ACP hydro-lyase, EC 4.2.1.59
   13-methyl-3-hydroxy-tetra-decanoyl-ACP → 13-methyl-trans-tetra-dec-2-enoyl-ACP + H2O  (cytosol)
   MetaNetX MNXR27676

22. 13-methyl-trans-tetra-dec-2-enoyl-ACPNAD+ oxidoreductase (A-specific), EC 1.3.1.9
   13-methyl-trans-tetra-dec-2-enoyl-ACP + H+ + NADH → 13-methyl-tetra-decanoyl-ACP + NAD+  (cytosol)
   Genes: HMPREF9613_RS01105
   MetaNetX MNXR27717

23. 13-methyl-tetra-decanoyl-ACPmalonyl-[acyl-carrier-protein] C-acyltransferase (decarboxylating), EC 2.3.1.41
   13-methyl-tetra-decanoyl-ACP + H+ + Malonyl-[acyl-carrier protein] → 15-methyl-3-oxo-hexa-decanoyl-ACP + acyl carrier protein + CO2  (cytosol)
   Genes: HMPREF9613_RS04275 and HMPREF9613_RS04285
   MetaNetX MNXR47566

24. 15-methyl-3-oxo-hexa-decanoyl-ACPNADP+ oxidoreductase, EC 1.1.1.100
   15-methyl-3-oxo-hexa-decanoyl-ACP + H+ + NADPH ⇌ 15-methyl-3-hydroxy-hexa-decanoyl-ACP + NADP+  (cytosol)
   Genes: HMPREF9613_RS01110 or HMPREF9613_RS02300 or HMPREF9613_RS08710
   MetaNetX MNXR27679

25. 15-methyl-3-hydroxy-hexa-decanoyl-ACP hydro-lyase, EC 4.2.1.59
   15-methyl-3-hydroxy-hexa-decanoyl-ACP → 15-methyl-trans-hexa-dec-2-enoyl-ACP + H2O  (cytosol)
   MetaNetX MNXR27680

26. 15-methyl-trans-hexa-dec-2-enoyl-ACPNAD+ oxidoreductase (A-specific), EC 1.3.1.9
   15-methyl-trans-hexa-dec-2-enoyl-ACP + H+ + NADH → 15-methyl-hexa-decanoyl-ACP + NAD+  (cytosol)
   Genes: HMPREF9613_RS01105
   MetaNetX MNXR27718

27. 4-methyl-3-oxo-hexanoyl-ACPmalonyl-[acyl-carrier-protein] C-acyltransferase (decarboxylating), EC 2.3.1.41
   2-methylbutanoyl-ACP,2-methylbutyryl-ACP + H+ + Malonyl-[acyl-carrier protein] → 4-methyl-3-oxo-hexanoyl-ACP + acyl carrier protein + CO2  (cytosol)
   Genes: HMPREF9613_RS04285 and HMPREF9613_RS04275
   MetaNetX MNXR47554

28. 4-methyl-3-oxo-hexanoyl-ACPNADP+ oxidoreductase, EC 1.1.1.100
   4-methyl-3-oxo-hexanoyl-ACP + H+ + NADPH ⇌ 4-methyl-3-hydroxy-hexanoyl-ACP + NADP+  (cytosol)
   Genes: HMPREF9613_RS01110 or HMPREF9613_RS08710 or HMPREF9613_RS02300
   MetaNetX MNXR27634

29. 4-methyl-3-hydroxy-hexanoyl-ACP hydro-lyase, EC 4.2.1.59
   4-methyl-3-hydroxy-hexanoyl-ACP → 4-methyl-trans-hex-2-enoyl-ACP + H2O  (cytosol)
   MetaNetX MNXR27635

30. 4-methyl-trans-hex-2-enoyl-ACPNAD+ oxidoreductase (A-specific), EC 1.3.1.9
   4-methyl-trans-hex-2-enoyl-ACP + H+ + NADH → 4-methyl-hexanoyl-ACP + NAD+  (cytosol)
   Genes: HMPREF9613_RS01105
   MetaNetX MNXR27707

31. 4-methyl-hexanoyl-ACPmalonyl-[acyl-carrier-protein] C-acyltransferase (decarboxylating), EC 2.3.1.41
   4-methyl-hexanoyl-ACP + H+ + Malonyl-[acyl-carrier protein] → 6-methyl-3-oxo-octanoyl-ACP + acyl carrier protein + CO2  (cytosol)
   Genes: HMPREF9613_RS04285 and HMPREF9613_RS04275
   MetaNetX MNXR47555

32. 6-methyl-3-oxo-octanoyl-ACPNADP+ oxidoreductase, EC 1.1.1.100
   6-methyl-3-oxo-octanoyl-ACP + H+ + NADPH ⇌ 6-methyl-3-hydroxy-octanoyl-ACP + NADP+  (cytosol)
   Genes: HMPREF9613_RS02300 or HMPREF9613_RS08710 or HMPREF9613_RS01110
   MetaNetX MNXR27638

33. 6-methyl-3-hydroxy-octanoyl-ACP hydro-lyase, EC 4.2.1.59
   6-methyl-3-hydroxy-octanoyl-ACP → 6-methyl-trans-oct-2-enoyl-ACP + H2O  (cytosol)
   MetaNetX MNXR27639

34. 6-methyl-trans-oct-2-enoyl-ACPNAD+ oxidoreductase (A-specific), EC 1.3.1.9
   6-methyl-trans-oct-2-enoyl-ACP + H+ + NADH → 6-methyl-octanoyl-ACP + NAD+  (cytosol)
   Genes: HMPREF9613_RS01105
   MetaNetX MNXR27708

35. 6-methyl-octanoyl-ACPmalonyl-[acyl-carrier-protein] C-acyltransferase (decarboxylating), EC 2.3.1.41
   6-methyl-octanoyl-ACP + H+ + Malonyl-[acyl-carrier protein] → 8-methyl-3-oxo-decanoyl-ACP + acyl carrier protein + CO2  (cytosol)
   Genes: HMPREF9613_RS04285 and HMPREF9613_RS04275
   MetaNetX MNXR47556

36. 8-methyl-3-oxo-decanoyl-ACPNADP+ oxidoreductase, EC 1.1.1.100
   8-methyl-3-oxo-decanoyl-ACP + H+ + NADPH ⇌ 8-methyl-3-hydroxy-decanoyl-ACP + NADP+  (cytosol)
   Genes: HMPREF9613_RS08710 or HMPREF9613_RS02300 or HMPREF9613_RS01110
   MetaNetX MNXR27642

37. 8-methyl-3-hydroxy-decanoyl-ACP hydro-lyase, EC 4.2.1.59
   8-methyl-3-hydroxy-decanoyl-ACP → 8-methyl-trans-dec-2-enoyl-ACP + H2O  (cytosol)
   MetaNetX MNXR27643

38. 8-methyl-trans-dec-2-enoyl-ACPNAD+ oxidoreductase (A-specific), EC 1.3.1.9
   8-methyl-trans-dec-2-enoyl-ACP + H+ + NADH → 8-methyl-decanoyl-ACP + NAD+  (cytosol)
   Genes: HMPREF9613_RS01105
   MetaNetX MNXR27709

39. 8-methyl-decanoyl-ACPmalonyl-[acyl-carrier-protein] C-acyltransferase (decarboxylating), EC 2.3.1.41
   8-methyl-decanoyl-ACP + H+ + Malonyl-[acyl-carrier protein] → 10-methyl-3-oxo-dodecanoyl-ACP + acyl carrier protein + CO2  (cytosol)
   Genes: HMPREF9613_RS04275 and HMPREF9613_RS04285
   MetaNetX MNXR47557

40. 10-methyl-3-oxo-dodecanoyl-ACPNADP+ oxidoreductase, EC 1.1.1.100
   10-methyl-3-oxo-dodecanoyl-ACP + H+ + NADPH ⇌ 10-methyl-3-hydroxy-dodecanoyl-ACP + NADP+  (cytosol)
   Genes: HMPREF9613_RS01110 or HMPREF9613_RS08710 or HMPREF9613_RS02300
   MetaNetX MNXR27646

41. 10-methyl-3-hydroxy-dodecanoyl-ACP hydro-lyase, EC 4.2.1.59
   10-methyl-3-hydroxy-dodecanoyl-ACP → 10-methyl-trans-dodec-2-enoyl-ACP + H2O  (cytosol)
   MetaNetX MNXR27647

42. 10-methyl-trans-dodec-2-enoyl-ACPNAD+ oxidoreductase (A-specific), EC 1.3.1.9
   10-methyl-trans-dodec-2-enoyl-ACP + H+ + NADH → 10-methyl-dodecanoyl-ACP + NAD+  (cytosol)
   Genes: HMPREF9613_RS01105
   MetaNetX MNXR27710

43. 10-methyl-dodecanoyl-ACPmalonyl-[acyl-carrier-protein] C-acyltransferase (decarboxylating), EC 2.3.1.41
   10-methyl-dodecanoyl-ACP + H+ + Malonyl-[acyl-carrier protein] → 12-methyl-3-oxo-tetra-decanoyl-ACP + acyl carrier protein + CO2  (cytosol)
   Genes: HMPREF9613_RS04275 and HMPREF9613_RS04285
   MetaNetX MNXR47558

44. 12-methyl-3-oxo-tetra-decanoyl-ACPNADP+ oxidoreductase, EC 1.1.1.100
   12-methyl-3-oxo-tetra-decanoyl-ACP + H+ + NADPH ⇌ 12-methyl-3-hydroxy-tetra-decanoyl-ACP + NADP+  (cytosol)
   Genes: HMPREF9613_RS01110 or HMPREF9613_RS02300 or HMPREF9613_RS08710
   MetaNetX MNXR27650

45. 12-methyl-3-hydroxy-tetra-decanoyl-ACP hydro-lyase, EC 4.2.1.59
   12-methyl-3-hydroxy-tetra-decanoyl-ACP → 12-methyl-trans-tetra-dec-2-enoyl-ACP + H2O  (cytosol)
   MetaNetX MNXR27651

46. 12-methyl-trans-tetra-dec-2-enoyl-ACPNAD+ oxidoreductase (A-specific), EC 1.3.1.9
   12-methyl-trans-tetra-dec-2-enoyl-ACP + H+ + NADH → 12-methyl-tetra-decanoyl-ACP + NAD+  (cytosol)
   Genes: HMPREF9613_RS01105
   MetaNetX MNXR27711

47. 12-methyl-tetra-decanoyl-ACPmalonyl-[acyl-carrier-protein] C-acyltransferase (decarboxylating), EC 2.3.1.41
   12-methyl-tetra-decanoyl-ACP + H+ + Malonyl-[acyl-carrier protein] → 14-methyl-3-oxo-hexa-decanoyl-ACP + acyl carrier protein + CO2  (cytosol)
   Genes: HMPREF9613_RS04285 and HMPREF9613_RS04275
   MetaNetX MNXR47559

48. 14-methyl-3-oxo-hexa-decanoyl-ACPNADP+ oxidoreductase, EC 1.1.1.100
   14-methyl-3-oxo-hexa-decanoyl-ACP + H+ + NADPH ⇌ 14-methyl-3-hydroxy-hexa-decanoyl-ACP + NADP+  (cytosol)
   Genes: HMPREF9613_RS01110 or HMPREF9613_RS08710 or HMPREF9613_RS02300
   MetaNetX MNXR27654

49. 14-methyl-3-hydroxy-hexa-decanoyl-ACP hydro-lyase, EC 4.2.1.59
   14-methyl-3-hydroxy-hexa-decanoyl-ACP → 14-methyl-trans-hexa-dec-2-enoyl-ACP + H2O  (cytosol)
   MetaNetX MNXR27655

50. 14-methyl-trans-hexa-dec-2-enoyl-ACPNAD+ oxidoreductase (A-specific), EC 1.3.1.9
   14-methyl-trans-hexa-dec-2-enoyl-ACP + H+ + NADH → 14-methyl-hexa-decanoyl-ACP + NAD+  (cytosol)
   Genes: HMPREF9613_RS01105
   MetaNetX MNXR27712

51. 10-methyl-trans-undec-2-enoyl-ACPNAD+ oxidoreductase (A-specific), EC 1.3.1.9
   10-methyl-trans-undec-2-enoyl-ACP + H+ + NADH → 10-methyl-undecanoyl-ACP + NAD+  (cytosol)
   Genes: HMPREF9613_RS01105
   MetaNetX MNXR27722

52. 10-methyl-undecanoyl-ACPmalonyl-[acyl-carrier-protein] C-acyltransferase (decarboxylating), EC 2.3.1.41
   10-methyl-undecanoyl-ACP + H+ + Malonyl-[acyl-carrier protein] → 12-methyl-3-oxo-tridecanoyl-ACP + acyl carrier protein + CO2  (cytosol)
   Genes: HMPREF9613_RS04285 and HMPREF9613_RS04275
   MetaNetX MNXR47572

53. 12-methyl-3-oxo-tridecanoyl-ACPNADP+ oxidoreductase, EC 1.1.1.100
   12-methyl-3-oxo-tridecanoyl-ACP + H+ + NADPH ⇌ 12-methyl-3-hydroxy-tridecanoyl-ACP + NADP+  (cytosol)
   Genes: HMPREF9613_RS08710 or HMPREF9613_RS02300 or HMPREF9613_RS01110
   MetaNetX MNXR27700

54. 12-methyl-trans-tridec-2-enoyl-ACPNAD+ oxidoreductase (A-specific), EC 1.3.1.9
   12-methyl-trans-tridec-2-enoyl-ACP + H+ + NADH → 12-methyl-tridecanoyl-ACP + NAD+  (cytosol)
   Genes: HMPREF9613_RS01105
   MetaNetX MNXR27723

55. 12-methyl-tridecanoyl-ACPmalonyl-[acyl-carrier-protein] C-acyltransferase (decarboxylating), EC 2.3.1.41
   12-methyl-tridecanoyl-ACP + H+ + Malonyl-[acyl-carrier protein] → 14-methyl-3-oxo-pentadecanoyl-ACP + acyl carrier protein + CO2  (cytosol)
   Genes: HMPREF9613_RS04275 and HMPREF9613_RS04285
   MetaNetX MNXR47573

56. 14-methyl-3-oxo-pentadecanoyl-ACPNADP+ oxidoreductase, EC 1.1.1.100
   14-methyl-3-oxo-pentadecanoyl-ACP + H+ + NADPH ⇌ 14-methyl-3-hydroxy-pentadecanoyl-ACP + NADP+  (cytosol)
   Genes: HMPREF9613_RS08710 or HMPREF9613_RS02300 or HMPREF9613_RS01110
   MetaNetX MNXR27704

57. 14-methyl-trans-pentadec-2-enoyl-ACPNAD+ oxidoreductase (A-specific), EC 1.3.1.9
   14-methyl-trans-pentadec-2-enoyl-ACP + H+ + NADH → 14-methyl-pentadecanoyl-ACP + NAD+  (cytosol)
   Genes: HMPREF9613_RS01105
   MetaNetX MNXR27724

58. 4-methyl-trans-pent-2-enoyl-ACPNAD+ oxidoreductase (A-specific), EC 1.3.1.9
   4-methyl-trans-pent-2-enoyl-ACP + H+ + NADH → 4-methyl-pentanoyl-ACP + NAD+  (cytosol)
   Genes: HMPREF9613_RS01105
   MetaNetX MNXR27719

59. 4-methyl-pentanoyl-ACPmalonyl-[acyl-carrier-protein] C-acyltransferase (decarboxylating), EC 2.3.1.41
   4-methyl-pentanoyl-ACP + H+ + Malonyl-[acyl-carrier protein] → 6-methyl-3-oxo-heptanoyl-ACP + acyl carrier protein + CO2  (cytosol)
   Genes: HMPREF9613_RS04275 and HMPREF9613_RS04285
   MetaNetX MNXR47569

60. 6-methyl-3-oxo-heptanoyl-ACPNADP+ oxidoreductase, EC 1.1.1.100
   6-methyl-3-oxo-heptanoyl-ACP + H+ + NADPH ⇌ 6-methyl-3-hydroxy-heptanoyl-ACP + NADP+  (cytosol)
   Genes: HMPREF9613_RS01110 or HMPREF9613_RS02300 or HMPREF9613_RS08710
   MetaNetX MNXR27688

61. 6-methyl-trans-hept-2-enoyl-ACPNAD+ oxidoreductase (A-specific), EC 1.3.1.9
   6-methyl-trans-hept-2-enoyl-ACP + H+ + NADH → 6-methyl-heptanoyl-ACP + NAD+  (cytosol)
   Genes: HMPREF9613_RS01105
   MetaNetX MNXR27720

62. 6-methyl-heptanoyl-ACPmalonyl-[acyl-carrier-protein] C-acyltransferase (decarboxylating), EC 2.3.1.41
   6-methyl-heptanoyl-ACP + H+ + Malonyl-[acyl-carrier protein] → 8-methyl-3-oxo-nonanoyl-ACP + acyl carrier protein + CO2  (cytosol)
   Genes: HMPREF9613_RS04285 and HMPREF9613_RS04275
   MetaNetX MNXR47570

63. 8-methyl-3-oxo-nonanoyl-ACPNADP+ oxidoreductase, EC 1.1.1.100
   8-methyl-3-oxo-nonanoyl-ACP + H+ + NADPH ⇌ 8-methyl-3-hydroxy-nonanoyl-ACP + NADP+  (cytosol)
   Genes: HMPREF9613_RS08710 or HMPREF9613_RS02300 or HMPREF9613_RS01110
   MetaNetX MNXR27692

64. 8-methyl-trans-non-2-enoyl-ACPNAD+ oxidoreductase (A-specific), EC 1.3.1.9
   8-methyl-trans-non-2-enoyl-ACP + H+ + NADH → 8-methyl-nonanoyl-ACP + NAD+  (cytosol)
   Genes: HMPREF9613_RS01105
   MetaNetX MNXR27721

65. 8-methyl-nonanoyl-ACPmalonyl-[acyl-carrier-protein] C-acyltransferase (decarboxylating), EC 2.3.1.41
   8-methyl-nonanoyl-ACP + H+ + Malonyl-[acyl-carrier protein] → 10-methyl-3-oxo-undecanoyl-ACP + acyl carrier protein + CO2  (cytosol)
   Genes: HMPREF9613_RS04275 and HMPREF9613_RS04285
   MetaNetX MNXR47571

66. 10-methyl-3-oxo-undecanoyl-ACPNADP+ oxidoreductase, EC 1.1.1.100
   10-methyl-3-oxo-undecanoyl-ACP + H+ + NADPH ⇌ 10-methyl-3-hydroxy-undecanoyl-ACP + NADP+  (cytosol)
   Genes: HMPREF9613_RS08710 or HMPREF9613_RS02300 or HMPREF9613_RS01110
   MetaNetX MNXR27696

67. 3-hydroxyacyl-CoA dehydratase (3-hydroxybutanoyl-CoA), EC 4.2.1.17
   (S)-3-hydroxybutanoyl-CoA(4-) ⇌ crotonoyl-CoA(4-) + H2O  (cytosol)
   Genes: WP_002515985.1
   MetaNetX MNXR1863

68. 3-hydroxyacyl-CoA dehydratase (3-hydroxyisobutyryl-CoA), EC 4.2.1.17
   2-Methylprop-2-enoyl-CoA + H2O → (S)-3-Hydroxyisobutyryl-CoA  (cytosol)
   Genes: WP_002515985.1
   MetaNetX MNXR32870

69. 3-hydroxyacyl-CoA dehydratase (3-hydroxyoctanoyl-CoA), EC 4.2.1.17
   (S)-3-Hydroxyoctanoyl-CoA ⇌ H2O + trans-Oct-2-enoyl-CoA  (cytosol)
   Genes: WP_002515985.1
   MetaNetX MNXR1867

70. 3-hydroxyacyl-CoA dehydratase (3-hydroxydecanoyl-CoA), EC 4.2.1.17
   (S)-3-Hydroxydecanoyl-CoA ⇌ trans-Dec-2-enoyl-CoA + H2O  (cytosol)
   Genes: WP_002515985.1
   MetaNetX MNXR1868

71. 3-hydroxyacyl-CoA dehydratase (3-hydroxydodecanoyl-CoA), EC 4.2.1.17
   (S)-3-Hydroxydodecanoyl-CoA ⇌ trans-Dodec-2-enoyl-CoA + H2O  (cytosol)
   Genes: WP_002515985.1
   MetaNetX MNXR1869

72. 3-hydroxyacyl-CoA dehydratase (3-hydroxytetradecanoyl-CoA), EC 4.2.1.17
   (S)-3-Hydroxytetradecanoyl-CoA ⇌ H2O + trans-Tetradec-2-enoyl-CoA  (cytosol)
   Genes: WP_002515985.1
   MetaNetX MNXR1870

73. 3-hydroxyacyl-CoA dehydratase (3-hydroxyhexadecanoyl-CoA), EC 4.2.1.17
   (S)-3-Hydroxyhexadecanoyl-CoA ⇌ H2O + trans-Hexadec-2-enoyl-CoA  (cytosol)
   Genes: WP_002515985.1
   MetaNetX MNXR1871

74. 2-Methylprop-2-enoyl-CoA (2-Methylbut-2-enoyl-CoA), EC 4.2.1.17
   2-methylcrotonoyl-CoA(4-) + H2O ⇌ (2S,3S)-3-hydroxy-2-methylbutanoyl-CoA(4-)  (cytosol)
   Genes: WP_002515985.1
   MetaNetX MNXR1873

75. Fatty-Acid- Coenzyme A Ligase (Tetradecanoate), EC 6.2.1.3
   ATP + CoA + tetradecanoate (n-C14:0) → AMP + Diphosphate + Tetradecanoyl-CoA (n-C14:0CoA)  (cytosol)
   Genes: HMPREF9613_RS06630 or HMPREF9613_RS01435 or HMPREF9613_RS01880

76. C160 Fatty Acid Activation, EC 6.2.1.3
   ATP + CoA + Hexadecanoate (n-C16:0) → AMP + Palmitoyl-CoA (n-C16:0CoA) + Diphosphate  (cytosol)
   Genes: HMPREF9613_RS06630 or HMPREF9613_RS01435 or HMPREF9613_RS01880

77. Fatty-Acid- Coenzyme A Ligase (Hexadecenoate)
   ATP + CoA + Hexadecenoate (n-C16:1) ⇌ AMP + Hexadecenoyl-CoA (n-C16:1CoA) + Diphosphate  (cytosol)
   Genes: HMPREF9613_RS01435 or HMPREF9613_RS06630 or HMPREF9613_RS01880
   MetaNetX MNXR99156

78. C180 Fatty Acid Activation, EC 6.2.1.3
   ATP + CoA + octadecanoate (n-C18:0) → AMP + Diphosphate + Stearoyl-CoA (n-C18:0CoA)  (cytosol)
   Genes: HMPREF9613_RS06630 or HMPREF9613_RS01435 or HMPREF9613_RS01880

79. C181 Fatty Acid Activation, EC 6.2.1.3
   ATP + CoA + octadecenoate (n-C18:1) → AMP + Octadecenoyl-CoA (n-C18:1CoA) + Diphosphate  (cytosol)
   Genes: HMPREF9613_RS01435 or HMPREF9613_RS06630 or HMPREF9613_RS01880

80. fatty-acid--CoA ligase (ANTEISO15), EC 6.2.1.3
   ATP + CoA + Fatty acid (Anteiso-C15:0) ⇌ fa4coa,Anteiso-C15:0 CoA Anteisopentadecanoyl-CoA + AMP + Diphosphate  (cytosol)
   Genes: HMPREF9613_RS01435 or HMPREF9613_RS06630 or HMPREF9613_RS01880
   MetaNetX MNXR27602

81. fatty-acid--CoA ligase (ANTEISO17), EC 6.2.1.3
   ATP + CoA + Fatty acid (Anteiso-C17:0) ⇌ fa12coa,Anteiso-C17:0 CoA Anteisoheptadecanoyl-CoA + AMP + Diphosphate  (cytosol)
   Genes: HMPREF9613_RS06630 or HMPREF9613_RS01435 or HMPREF9613_RS01880
   MetaNetX MNXR27605

82. fatty-acid--CoA ligase (ISO14), EC 6.2.1.3
   ATP + CoA + Fatty acid (Iso-C14:0) ⇌ AMP + fa1coa,Iso-C14:0 CoA Isotetradecanoyl-CoA + Diphosphate  (cytosol)
   Genes: HMPREF9613_RS01880 or HMPREF9613_RS01435 or HMPREF9613_RS06630
   MetaNetX MNXR27601

83. fatty-acid--CoA ligase (ISO15), EC 6.2.1.3
   ATP + CoA + Fatty acid (Iso-C15:0) ⇌ AMP + fa3coa,Iso-C15:0 CoA Isopentadecanoyl-CoA + Diphosphate  (cytosol)
   Genes: HMPREF9613_RS06630 or HMPREF9613_RS01435 or HMPREF9613_RS01880
   MetaNetX MNXR27603

84. fatty-acid--CoA ligase (ISO16), EC 6.2.1.3
   ATP + CoA + Fatty acid (iso-C16:0) ⇌ AMP + fa6coa,Iso-C16:0 CoA Isohexadecanoyl-CoA + Diphosphate  (cytosol)
   Genes: HMPREF9613_RS01880 or HMPREF9613_RS06630 or HMPREF9613_RS01435
   MetaNetX MNXR27604

85. fatty-acid--CoA ligase (ISO17), EC 6.2.1.3
   ATP + CoA + Fatty acid (Iso-C17:0) ⇌ AMP + fa11coa, Iso-C17:0 CoA Isoheptadecanoyl-CoA + Diphosphate  (cytosol)
   Genes: HMPREF9613_RS06630 or HMPREF9613_RS01435 or HMPREF9613_RS01880
   MetaNetX MNXR27606

86. beta-ketoacyl-ACP synthase, EC 2.3.1.41
   Acetyl-ACP + H+ + Malonyl-[acyl-carrier protein] → acyl carrier protein + Acetoacetyl-ACP + CO2  (cytosol)
   Genes: HMPREF9613_RS04285 and HMPREF9613_RS04275
   MetaNetX MNXR83172

87. 3-oxoacyl-[acyl-carrier-protein] reductase (n-C4:0), EC 1.1.1.100
   Acetoacetyl-ACP + H+ + NADPH ⇌ (3R)-3-Hydroxyacyl-[acyl-carrier protein] + NADP+  (cytosol)
   Genes: HMPREF9613_RS02300 or HMPREF9613_RS08710 or HMPREF9613_RS01110
   MetaNetX MNXR74285

88. 3-hydroxyacyl-[acyl-carrier-protein] dehydratase (n-C4:0), EC 4.2.1.59
   (3R)-3-Hydroxyacyl-[acyl-carrier protein] → But-2-enoyl-[acyl-carrier protein] + H2O  (cytosol)
   MetaNetX MNXR71008

89. enoyl-[acyl-carrier-protein] reductase (NADH) (n-C4:0), EC 1.3.1.9
   But-2-enoyl-[acyl-carrier protein] + H+ + NADH → Butyryl-ACP (n-C4:0ACP) + NAD+  (cytosol)
   Genes: HMPREF9613_RS01105

90. 3-oxoacyl-[acyl-carrier-protein] synthase (n-C6:0), EC 2.3.1.41
   Butyryl-ACP (n-C4:0ACP) + H+ + Malonyl-[acyl-carrier protein] → 3-Oxohexanoyl-[acyl-carrier protein] + acyl carrier protein + CO2  (cytosol)
   Genes: HMPREF9613_RS04275 and HMPREF9613_RS04285
   MetaNetX MNXR81385

91. 3-oxoacyl-[acyl-carrier-protein] reductase (n-C6:0), EC 1.1.1.100
   3-Oxohexanoyl-[acyl-carrier protein] + H+ + NADPH ⇌ (R)-3-Hydroxyhexanoyl-[acyl-carrier protein] + NADP+  (cytosol)
   Genes: HMPREF9613_RS01110 or HMPREF9613_RS08710 or HMPREF9613_RS02300
   MetaNetX MNXR68190

92. 3-hydroxyacyl-[acyl-carrier-protein] dehydratase (n-C6:0), EC 4.2.1.59
   (R)-3-Hydroxyhexanoyl-[acyl-carrier protein] → H2O + trans-Hex-2-enoyl-[acyl-carrier protein]  (cytosol)
   MetaNetX MNXR68177

93. enoyl-[acyl-carrier-protein] reductase (NADH) (n-C6:0), EC 1.3.1.9
   H+ + NADH + trans-Hex-2-enoyl-[acyl-carrier protein] → Hexanoyl-ACP (n-C6:0ACP) + NAD+  (cytosol)
   Genes: HMPREF9613_RS01105
   MetaNetX MNXR68780

94. 3-oxoacyl-[acyl-carrier-protein] synthase (n-C8:0), EC 2.3.1.41
   H+ + Hexanoyl-ACP (n-C6:0ACP) + Malonyl-[acyl-carrier protein] → 3-Oxooctanoyl-[acyl-carrier protein] + acyl carrier protein + CO2  (cytosol)
   Genes: HMPREF9613_RS04285 and HMPREF9613_RS04275
   MetaNetX MNXR81386

95. 3-oxoacyl-[acyl-carrier-protein] reductase (n-C8:0), EC 1.1.1.100
   3-Oxooctanoyl-[acyl-carrier protein] + H+ + NADPH ⇌ (R)-3-Hydroxyoctanoyl-[acyl-carrier protein] + NADP+  (cytosol)
   Genes: HMPREF9613_RS02300 or HMPREF9613_RS08710 or HMPREF9613_RS01110
   MetaNetX MNXR68191

96. 3-hydroxyacyl-[acyl-carrier-protein] dehydratase (n-C8:0), EC 4.2.1.59
   (R)-3-Hydroxyoctanoyl-[acyl-carrier protein] → H2O + trans-Oct-2-enoyl-[acyl-carrier protein]  (cytosol)
   MetaNetX MNXR68178

97. enoyl-[acyl-carrier-protein] reductase (NADH) (n-C8:0), EC 1.3.1.9
   H+ + NADH + trans-Oct-2-enoyl-[acyl-carrier protein] → NAD+ + Octanoyl-ACP (n-C8:0ACP)  (cytosol)
   Genes: HMPREF9613_RS01105
   MetaNetX MNXR68782

98. 3-oxoacyl-[acyl-carrier-protein] synthase (n-C10:0), EC 2.3.1.41
   H+ + Malonyl-[acyl-carrier protein] + Octanoyl-ACP (n-C8:0ACP) → 3-Oxodecanoyl-[acyl-carrier protein] + acyl carrier protein + CO2  (cytosol)
   Genes: HMPREF9613_RS04275 and HMPREF9613_RS04285
   MetaNetX MNXR81380

99. 3-oxoacyl-[acyl-carrier-protein] reductase (n-C10:0), EC 1.1.1.100
   3-Oxodecanoyl-[acyl-carrier protein] + H+ + NADPH ⇌ (R)-3-Hydroxydecanoyl-[acyl-carrier protein] + NADP+  (cytosol)
   Genes: HMPREF9613_RS08710 or HMPREF9613_RS02300 or HMPREF9613_RS01110
   MetaNetX MNXR68183

100. 3-hydroxyacyl-[acyl-carrier-protein] dehydratase (n-C10:0), EC 4.2.1.59
   (R)-3-Hydroxydecanoyl-[acyl-carrier protein] → H2O + trans-Dec-2-enoyl-[acyl-carrier protein]  (cytosol)
   MetaNetX MNXR68167

101. enoyl-[acyl-carrier-protein] reductase (NADH) (n-C10:0), EC 1.3.1.9
   H+ + NADH + trans-Dec-2-enoyl-[acyl-carrier protein] → Decanoyl-ACP (n-C10:0ACP) + NAD+  (cytosol)
   Genes: HMPREF9613_RS01105
   MetaNetX MNXR68768

102. 3-oxoacyl-[acyl-carrier-protein] synthase (n-C12:0), EC 2.3.1.41
   Decanoyl-ACP (n-C10:0ACP) + H+ + Malonyl-[acyl-carrier protein] → 3-Oxododecanoyl-[acyl-carrier protein] + acyl carrier protein + CO2  (cytosol)
   Genes: HMPREF9613_RS04275 and HMPREF9613_RS04285
   MetaNetX MNXR81381

103. 3-oxoacyl-[acyl-carrier-protein] reductase (n-C12:0), EC 1.1.1.100
   3-Oxododecanoyl-[acyl-carrier protein] + H+ + NADPH ⇌ (R)-3-Hydroxydodecanoyl-[acyl-carrier protein] + NADP+  (cytosol)
   Genes: HMPREF9613_RS08710 or HMPREF9613_RS02300 or HMPREF9613_RS01110
   MetaNetX MNXR68184

104. 3-hydroxyacyl-[acyl-carrier-protein] dehydratase (n-C12:0), EC 4.2.1.59
   (R)-3-Hydroxydodecanoyl-[acyl-carrier protein] → H2O + trans-Dodec-2-enoyl-[acyl-carrier protein]  (cytosol)
   MetaNetX MNXR68168

105. enoyl-[acyl-carrier-protein] reductase (NADH) (n-C12:0), EC 1.3.1.9
   H+ + NADH + trans-Dodec-2-enoyl-[acyl-carrier protein] → Dodecanoyl-ACP (n-C12:0ACP) + NAD+  (cytosol)
   Genes: HMPREF9613_RS01105
   MetaNetX MNXR68770

106. 3-oxoacyl-[acyl-carrier-protein] synthase (n-C14:0), EC 2.3.1.41
   Dodecanoyl-ACP (n-C12:0ACP) + H+ + Malonyl-[acyl-carrier protein] → 3-Oxotetradecanoyl-[acyl-carrier protein] + acyl carrier protein + CO2  (cytosol)
   Genes: HMPREF9613_RS04275 and HMPREF9613_RS04285
   MetaNetX MNXR81382

107. 3-oxoacyl-[acyl-carrier-protein] reductase (n-C14:0), EC 1.1.1.100
   3-Oxotetradecanoyl-[acyl-carrier protein] + H+ + NADPH ⇌ (R)-3-Hydroxytetradecanoyl-[acyl-carrier protein] + NADP+  (cytosol)
   Genes: HMPREF9613_RS08710 or HMPREF9613_RS02300 or HMPREF9613_RS01110
   MetaNetX MNXR68185

108. 3-hydroxyacyl-[acyl-carrier-protein] dehydratase (n-C14:0), EC 4.2.1.59
   (R)-3-Hydroxytetradecanoyl-[acyl-carrier protein] → H2O + trans-Tetradec-2-enoyl-[acyl-carrier protein]  (cytosol)
   MetaNetX MNXR68170

109. enoyl-[acyl-carrier-protein] reductase (NADH) (n-C14:0), EC 1.3.1.9
   H+ + NADH + trans-Tetradec-2-enoyl-[acyl-carrier protein] → Myristoyl-ACP (n-C14:0ACP) + NAD+  (cytosol)
   Genes: HMPREF9613_RS01105
   MetaNetX MNXR68773

110. 3-oxoacyl-[acyl-carrier-protein] synthase (n-C16:0), EC 2.3.1.41
   H+ + Malonyl-[acyl-carrier protein] + Myristoyl-ACP (n-C14:0ACP) → 3-Oxohexadecanoyl-[acyl-carrier protein] + acyl carrier protein + CO2  (cytosol)
   Genes: HMPREF9613_RS04275 and HMPREF9613_RS04285
   MetaNetX MNXR81383

111. 3-oxoacyl-[acyl-carrier-protein] reductase (n-C16:0), EC 1.1.1.100
   3-Oxohexadecanoyl-[acyl-carrier protein] + H+ + NADPH ⇌ R-3-hydroxypalmitoyl-[acyl-carrier protein] + NADP+  (cytosol)
   Genes: HMPREF9613_RS01110 or HMPREF9613_RS02300 or HMPREF9613_RS08710
   MetaNetX MNXR68186

112. 3-hydroxyacyl-[acyl-carrier-protein] dehydratase (n-C16:0), EC 4.2.1.59
   R-3-hydroxypalmitoyl-[acyl-carrier protein] → H2O + trans-Hexadec-2-enoyl-[acyl-carrier protein]  (cytosol)
   MetaNetX MNXR68172

113. enoyl-[acyl-carrier-protein] reductase (NADH) (n-C16:0), EC 1.3.1.9
   H+ + NADH + trans-Hexadec-2-enoyl-[acyl-carrier protein] → NAD+ + Palmitoyl-ACP (n-C16:0ACP)  (cytosol)
   Genes: HMPREF9613_RS01105
   MetaNetX MNXR74372

114. 3-oxoacyl-[acyl-carrier-protein] synthase (n-C18:0), EC 2.3.1.41
   H+ + Malonyl-[acyl-carrier protein] + Palmitoyl-ACP (n-C16:0ACP) → 3-Oxooctadecanoyl-[acyl-carrier protein] + acyl carrier protein + CO2  (cytosol)
   Genes: HMPREF9613_RS04285 and HMPREF9613_RS04275
   MetaNetX MNXR79893

115. 3-oxoacyl-[acyl-carrier-protein] reductase (n-C18:0), EC 1.1.1.100
   3-Oxooctadecanoyl-[acyl-carrier protein] + H+ + NADPH ⇌ (R)-3-Hydroxyoctadecanoyl-[acyl-carrier protein] + NADP+  (cytosol)
   Genes: HMPREF9613_RS01110 or HMPREF9613_RS02300 or HMPREF9613_RS08710
   MetaNetX MNXR27735

116. 3-hydroxyacyl-[acyl-carrier-protein] dehydratase (n-C18:0), EC 4.2.1.59
   (R)-3-Hydroxyoctadecanoyl-[acyl-carrier protein] → H2O + trans-octadec-2-enoyl-[acyl-carrier protein]  (cytosol)
   MetaNetX MNXR27736

117. enoyl-[acyl-carrier-protein] reductase (NADH) (n-C18:0), EC 1.3.1.9
   H+ + NADH + trans-octadec-2-enoyl-[acyl-carrier protein] → NAD+ + Octadecanoyl-ACP (n-C18:0ACP)  (cytosol)
   Genes: HMPREF9613_RS01105
   MetaNetX MNXR27738

Subsystem: Fatty acid synthesis